One subsystem of KBase model GCF_000024345.1, a genome-scale metabolic model of Kribbella flavida DSM 17836: 6 reactions and 5 genes.
The model file names no subsystems; reactions are grouped by the subsystem or pathway that their identifiers have in BiGG, VMH, KEGG or MetaCyc, so a group may be only a fragment of its pathway.

1. ATP:4-amino-5-hydroxymethyl-2-methylpyrimidine 5-phosphotransferase, EC 2.7.1.49
   ATP + Toxopyrimidine <-> ADP + H+ + 4-Amino-5-phosphomethyl-2-methylpyrimidine  (cytosol)
   Genes: KFLA_RS23910

2. ATP:4-amino-2-methyl-5-phosphomethylpyrimidine phosphotransferase, EC 2.7.4.7
   ATP + H+ + 4-Amino-5-phosphomethyl-2-methylpyrimidine <-> ADP + 4-Amino-2-methyl-5-diphosphomethylpyrimidine  (cytosol)
   Genes: KFLA_RS23910

3. 2-methyl-4-amino-5-hydroxymethylpyrimidine-diphosphate:4-methyl-5-(2-phosphoethyl)-thiazole 2-methyl-4-aminopyridine-5-methenyltransferase, EC 2.5.1.3
   4-Methyl-5--2-phosphoethyl-thiazole + 4-Amino-2-methyl-5-diphosphomethylpyrimidine <-> PPi + Thiamine phosphate  (cytosol)
   Genes: KFLA_RS14110

4. ATP:thiamin-phosphate phosphotransferase, EC 2.7.4.16
   ATP + H+ + Thiamine phosphate <-> ADP + TPP  (cytosol)
   Genes: KFLA_RS23915

5. glycine oxidase, EC 1.4.3.19
   Glycine -> 3 H+ + Iminoglycine  (cytosol)
   Genes: KFLA_RS14105

6. 1-Deoxy-D-xylulose-5-phosphate pyruvate-lyase (carboxylating), EC 2.2.1.7
   Pyruvate + H+ + Glyceraldehyde3-phosphate -> CO2 + 1-deoxy-D-xylulose5-phosphate  (cytosol)
   Genes: KFLA_RS18585

Subsystem: Thiamine metabolism